Pathway: 2-Oxocarboxylic acid metabolism - Phalaenopsis equestris
KEGG pathway peq01210
Organism: Phalaenopsis equestris (Eukaryotes > Plants > Monocots > Orchid family)
Derived from the reference map by orthology, which does not show that the pathway is active here.
Class: Pathway map

2-Oxocarboxylic acids, also called 2-oxo acids and alpha-keto acids, are the most elementary set of metabolites that includes pyruvate (2-oxopropanoate), 2-oxobutanoate, oxaloacetate (2-oxosuccinate) and 2-oxoglutarate. This diagram illustrates the architecture of chain extension and modification reaction modules for 2-oxocarboxylic acids. The chain extension module RM001 is a tricarboxylic pathway where acetyl-CoA derived carbon is used to extend the chain length by one. The chain modification modules RM002 (including RM032) and RM033, together with a reductive amination step (RC00006 or RC00036), generate basic and branched-chain amino acids, respectively. The modification module RM030 is used in the biosynthesis of glucosinolates, a class of plant secondary metabolites, for conversion to oxime followed by addition of thio-glucose moiety. Furthermore, the chain extension from 2-oxoadipate to 2-oxosuberate is followed by coenzyme B biosynthesis in methonogenic archaea.

## Valine/isoleucine biosynthesis, pyruvate => valine / 2-oxobutanoate => isoleucine (module M00019, complete in this genome)
Step 1: Pyruvate => (S)-2-Acetolactate. (S)-2-Acetolactate + CO2 <=> 2 Pyruvate (R00226, EC 2.2.1.6). Catalysed by acetolactate synthase I/II/III large subunit: 110032632; acetolactate synthase I/III small subunit: 110033641.
Step 2: (S)-2-Acetolactate <=> 3-Hydroxy-3-methyl-2-oxobutanoic acid (R05071, EC 1.1.1.86). Catalysed by ketol-acid reductoisomerase: 110036360.
Step 3: 3-Hydroxy-3-methyl-2-oxobutanoic acid => (R)-2,3-Dihydroxy-3-methylbutanoate. (R)-2,3-Dihydroxy-3-methylbutanoate + NADP+ <=> 3-Hydroxy-3-methyl-2-oxobutanoic acid + NADPH + H+ (R04440, EC 1.1.1.86). Catalysed by ketol-acid reductoisomerase: 110036360.
Alternative to steps 2-3: (S)-2-Acetolactate => (R)-2,3-Dihydroxy-3-methylbutanoate. (R)-2,3-Dihydroxy-3-methylbutanoate + NADP+ <=> (S)-2-Acetolactate + NADPH + H+ (R04439, EC 1.1.1.86). Catalysed by ketol-acid reductoisomerase: 110036360.
Step 4: (R)-2,3-Dihydroxy-3-methylbutanoate => 3-Methyl-2-oxobutanoic acid. (R)-2,3-Dihydroxy-3-methylbutanoate <=> 3-Methyl-2-oxobutanoic acid + H2O (R04441, EC 4.2.1.9). Catalysed by dihydroxy-acid dehydratase: 110019433, 110028831.
Step 5: 3-Methyl-2-oxobutanoic acid <=> L-Valine. L-Valine + 2-Oxoglutarate <=> 3-Methyl-2-oxobutanoic acid + L-Glutamate (R01214, EC 2.6.1.42). Catalysed by branched-chain amino acid aminotransferase: 110017921, 110017922, 110019046, 110037063.
Step 6: New starting compound: 2-Oxobutanoate => (S)-2-Aceto-2-hydroxybutanoate. Pyruvate + 2-Oxobutanoate <=> (S)-2-Aceto-2-hydroxybutanoate + CO2 (R08648, EC 2.2.1.6). Catalysed by acetolactate synthase I/II/III large subunit: 110032632; acetolactate synthase I/III small subunit: 110033641.
Step 7: (S)-2-Aceto-2-hydroxybutanoate <=> (R)-3-Hydroxy-3-methyl-2-oxopentanoate (R05069, EC 1.1.1.86). Catalysed by ketol-acid reductoisomerase: 110036360.
Step 8: (R)-3-Hydroxy-3-methyl-2-oxopentanoate => (R)-2,3-Dihydroxy-3-methylpentanoate. (R)-2,3-Dihydroxy-3-methylpentanoate + NADP+ <=> (R)-3-Hydroxy-3-methyl-2-oxopentanoate + NADPH + H+ (R05068, EC 1.1.1.86). Catalysed by ketol-acid reductoisomerase: 110036360.
Step 9: (R)-2,3-Dihydroxy-3-methylpentanoate => (S)-3-Methyl-2-oxopentanoic acid. (R)-2,3-Dihydroxy-3-methylpentanoate <=> (S)-3-Methyl-2-oxopentanoic acid + H2O (R05070, EC 4.2.1.9). Catalysed by dihydroxy-acid dehydratase: 110019433, 110028831.
Step 10: (S)-3-Methyl-2-oxopentanoic acid <=> L-Isoleucine. L-Isoleucine + 2-Oxoglutarate <=> (S)-3-Methyl-2-oxopentanoic acid + L-Glutamate (R02199, EC 2.6.1.42). Catalysed by branched-chain amino acid aminotransferase: 110017921, 110017922, 110019046, 110037063.

## Citrate cycle, first carbon oxidation, oxaloacetate => 2-oxoglutarate (module M00010, complete in this genome)
Step 1: Oxaloacetate + Acetyl-CoA => Citrate. Citrate + CoA <=> Acetyl-CoA + H2O + Oxaloacetate (R00351, EC 2.3.3.1). Catalysed by citrate synthase: 110032156, 110039419.
Step 2: Citrate => Isocitrate. Citrate <=> cis-Aconitate + H2O (R01325, EC 4.2.1.3). Catalysed by aconitate hydratase: 110020413, 110025544, 110032099. Then: Isocitrate <=> cis-Aconitate + H2O (R01900, EC 4.2.1.3). Catalysed by aconitate hydratase: 110020413, 110025544, 110032099. Alternatively: Citrate <=> Isocitrate (R01324, EC 4.2.1.3). Catalysed by aconitate hydratase: 110020413, 110025544, 110032099.
Step 3: Isocitrate => 2-Oxoglutarate. Isocitrate + NADP+ <=> Oxalosuccinate + NADPH + H+ (R01899, EC 1.1.1.42). Catalysed by isocitrate dehydrogenase: 110018170, 110020843. Then: Oxalosuccinate <=> 2-Oxoglutarate + CO2 (R00268, EC 1.1.1.42). Catalysed by isocitrate dehydrogenase: 110018170, 110020843. Alternatively: Isocitrate + NADP+ <=> 2-Oxoglutarate + CO2 + NADPH + H+ (R00267, EC 1.1.1.42). Catalysed by isocitrate dehydrogenase: 110018170, 110020843. Alternatively: Isocitrate + NAD+ <=> 2-Oxoglutarate + CO2 + NADH + H+ (R00709, EC 1.1.1.41). Catalysed by isocitrate dehydrogenase (NAD+): 110019415, 110032943, 110039103.

## Ornithine biosynthesis, glutamate => ornithine (module M00028, complete in this genome)
Step 1: L-Glutamate => N-Acetyl-L-glutamate. Acetyl-CoA + L-Glutamate <=> CoA + N-Acetyl-L-glutamate (R00259, EC 2.3.1.1). Catalysed by glutamate N-acetyltransferase / amino-acid N-acetyltransferase: 110022904; amino-acid N-acetyltransferase: 110018233.
Step 2: N-Acetyl-L-glutamate => N-Acetyl-L-glutamate 5-phosphate. ATP + N-Acetyl-L-glutamate <=> ADP + N-Acetyl-L-glutamate 5-phosphate (R02649, EC 2.7.2.8). Catalysed by acetylglutamate kinase: 110029373.
Step 3: N-Acetyl-L-glutamate 5-phosphate => N-Acetyl-L-glutamate 5-semialdehyde. N-Acetyl-L-glutamate 5-semialdehyde + Orthophosphate + NADP+ <=> N-Acetyl-L-glutamate 5-phosphate + NADPH + H+ (R03443, EC 1.2.1.38). Catalysed by N-acetyl-gamma-glutamyl-phosphate reductase: 110026627.
Step 4: N-Acetyl-L-glutamate 5-semialdehyde => N-Acetylornithine. N-Acetylornithine + 2-Oxoglutarate <=> N-Acetyl-L-glutamate 5-semialdehyde + L-Glutamate (R02283, EC 2.6.1.11). Catalysed by acetylornithine aminotransferase: 110036810.
Step 5: N-Acetylornithine => L-Ornithine. N-Acetylornithine + H2O <=> Acetate + L-Ornithine (R00669, EC 3.5.1.14, 3.5.1.16). Catalysed by acetylornithine deacetylase: 110031079; aminoacylase: 110026318, 110031913, 110034827. Alternatively: N-Acetylornithine + L-Glutamate <=> L-Ornithine + N-Acetyl-L-glutamate (R02282, EC 2.3.1.35). Catalysed by glutamate N-acetyltransferase / amino-acid N-acetyltransferase: 110022904.

## Leucine biosynthesis, 2-oxoisovalerate => 2-oxoisocaproate (module M00432, complete in this genome)
Step 1: 3-Methyl-2-oxobutanoic acid + Acetyl-CoA => alpha-Isopropylmalate. alpha-Isopropylmalate + CoA <=> Acetyl-CoA + 3-Methyl-2-oxobutanoic acid + H2O (R01213, EC 2.3.3.13). Catalysed by 2-isopropylmalate synthase: 110030613, 110032718.
Step 2: alpha-Isopropylmalate => (2R,3S)-3-Isopropylmalate. alpha-Isopropylmalate <=> 2-Isopropylmaleate + H2O (R03968, EC 4.2.1.33). Catalysed by 3-isopropylmalate/(R)-2-methylmalate dehydratase large subunit: 110027525; 3-isopropylmalate/(R)-2-methylmalate dehydratase small subunit: 110023068. Then: (2R,3S)-3-Isopropylmalate <=> 2-Isopropylmaleate + H2O (R04001, EC 4.2.1.33). Catalysed by 3-isopropylmalate/(R)-2-methylmalate dehydratase large subunit: 110027525; 3-isopropylmalate/(R)-2-methylmalate dehydratase small subunit: 110023068.
Step 3: (2R,3S)-3-Isopropylmalate => 4-Methyl-2-oxopentanoate. (2R,3S)-3-Isopropylmalate + NAD+ <=> (2S)-2-Isopropyl-3-oxosuccinate + NADH + H+ (R04426, EC 1.1.1.85). Catalysed by 3-isopropylmalate dehydrogenase: 110028793. Then: 4-Methyl-2-oxopentanoate + CO2 <=> (2S)-2-Isopropyl-3-oxosuccinate (R01652). Non-enzymatic.

## Isoleucine biosynthesis, pyruvate => 2-oxobutanoate (module M00535, partly present)
Step 1: Pyruvate => (R)-2-Methylmalate. Reaction R07399. No gene is listed for this step.
Step 2: (R)-2-Methylmalate => 2-Methylmaleate. (R)-2-Methylmalate <=> 2-Methylmaleate + H2O (R03896, EC 4.2.1.35). Catalysed by 3-isopropylmalate/(R)-2-methylmalate dehydratase large subunit: 110027525; 3-isopropylmalate/(R)-2-methylmalate dehydratase small subunit: 110023068.
Step 3: 2-Methylmaleate => D-erythro-3-Methylmalate. 2-Methylmaleate + H2O <=> D-erythro-3-Methylmalate (R03898, EC 4.2.1.35). Catalysed by 3-isopropylmalate/(R)-2-methylmalate dehydratase large subunit: 110027525; 3-isopropylmalate/(R)-2-methylmalate dehydratase small subunit: 110023068.
Step 4: D-erythro-3-Methylmalate => 2-Oxobutanoate. 2-Oxobutanoate + CO2 + NADH + H+ <=> D-erythro-3-Methylmalate + NAD+ (R00994, EC 1.1.1.85). Catalysed by 3-isopropylmalate dehydrogenase: 110028793.

## Further reactions
L-Aspartate => 4-Phospho-L-aspartate. ATP + L-Aspartate <=> ADP + 4-Phospho-L-aspartate (R00480, EC 2.7.2.4). Catalysed by aspartate kinase: 110020225, 110024472.
4-Phospho-L-aspartate => L-Aspartate 4-semialdehyde. L-Aspartate 4-semialdehyde + Orthophosphate + NADP+ <=> 4-Phospho-L-aspartate + NADPH + H+ (R02291, EC 1.2.1.11). Catalysed by aspartate-semialdehyde dehydrogenase: 110030190.
2-Oxoglutarate <=> L-Glutamate. L-Alanine + 2-Oxoglutarate <=> Pyruvate + L-Glutamate (R00258, EC 2.6.1.2). Catalysed by alanine transaminase: 110023395, 110023471; glutamate--glyoxylate aminotransferase: 110023535.
Links 2-Oxoglutarate + L-Phenylalanine and L-Glutamate + Phenylpyruvate. L-Phenylalanine + 2-Oxoglutarate <=> Phenylpyruvate + L-Glutamate (R00694, EC 2.6.1.1). Catalysed by aspartate aminotransferase, chloroplastic: 110029155; aspartate aminotransferase, cytoplasmic: 110020645; aspartate aminotransferase, mitochondrial: 110029779.
Links 2-Oxoglutarate + L-Tyrosine and L-Glutamate + 3-(4-Hydroxyphenyl)pyruvate. L-Tyrosine + 2-Oxoglutarate <=> 3-(4-Hydroxyphenyl)pyruvate + L-Glutamate (R00734, EC 2.6.1.1). Catalysed by aspartate aminotransferase, chloroplastic: 110029155; aspartate aminotransferase, cytoplasmic: 110020645; aspartate aminotransferase, mitochondrial: 110029779.
2-Oxoglutarate => Succinyl-CoA. 2-Oxoglutarate + CoA + NAD+ <=> Succinyl-CoA + CO2 + NADH + H+ (R08549, EC 1.2.1.105). Catalysed by 2-oxoglutarate dehydrogenase E1 component: 110026413; dihydrolipoyl dehydrogenase: 110023460, 110030333, 110034825, 110037608, 110039085; 2-oxoglutarate dehydrogenase E2 component (dihydrolipoamide succinyltransferase): 110024014.
2-Oxoadipate => Glutaryl-CoA. 2-Oxoadipate + CoA + NAD+ <=> Glutaryl-CoA + CO2 + NADH + H+ (R01933, EC 1.2.1.-). Catalysed by dihydrolipoyl dehydrogenase: 110023460, 110030333, 110034825, 110037608, 110039085; 2-oxoglutarate dehydrogenase E2 component (dihydrolipoamide succinyltransferase): 110024014.
Pyruvate => Acetyl-CoA. Pyruvate + CoA + NAD+ <=> Acetyl-CoA + CO2 + NADH + H+ (R00209, EC 1.2.1.104). Catalysed by pyruvate dehydrogenase E1 component subunit alpha: 110029319, 110038179; pyruvate dehydrogenase E1 component subunit beta: 110025328, 110025672, 110037768; dihydrolipoyl dehydrogenase: 110023460, 110030333, 110034825, 110037608, 110039085; pyruvate dehydrogenase E2 component (dihydrolipoyllysine-residue acetyltransferase): 110018158, 110023727, 110028242, 110031967.
3-Methyl-2-oxobutanoic acid => 2-Methylpropanoyl-CoA. 3-Methyl-2-oxobutanoic acid + CoA + NAD+ <=> 2-Methylpropanoyl-CoA + CO2 + NADH + H+ (R01210, EC 1.2.1.25). Catalysed by 2-oxoisovalerate dehydrogenase E1 component subunit alpha: 110029901; 2-oxoisovalerate dehydrogenase E1 component subunit beta: 110024247; dihydrolipoyl dehydrogenase: 110023460, 110030333, 110034825, 110037608, 110039085; 2-oxoisovalerate dehydrogenase E2 component (dihydrolipoyl transacylase): 110031004.
2-Oxobutanoate <=> (S)-2-Aminobutanoate. (S)-2-Aminobutanoate + 2-Oxoglutarate <=> 2-Oxobutanoate + L-Glutamate (R10991, EC 2.6.1.42). Catalysed by branched-chain amino acid aminotransferase: 110017921, 110017922, 110019046, 110037063.
2-Oxobutanoate <=> (S)-2-Aminobutanoate. L-Alanine + 2-Oxobutanoate <=> Pyruvate + (S)-2-Aminobutanoate (R10992, EC 2.6.1.44). Catalysed by alanine-glyoxylate transaminase / (R)-3-amino-2-methylpropionate-pyruvate transaminase: 110020129, 110021374, 110021412.
(S)-3-Methyl-2-oxopentanoic acid => (S)-2-Methylbutanoyl-CoA. (S)-3-Methyl-2-oxopentanoic acid + CoA + NAD+ <=> (S)-2-Methylbutanoyl-CoA + CO2 + NADH + H+ (R03171, EC 1.2.1.25). Catalysed by 2-oxoisovalerate dehydrogenase E1 component subunit alpha: 110029901; 2-oxoisovalerate dehydrogenase E1 component subunit beta: 110024247; dihydrolipoyl dehydrogenase: 110023460, 110030333, 110034825, 110037608, 110039085; 2-oxoisovalerate dehydrogenase E2 component (dihydrolipoyl transacylase): 110031004.
Oxaloacetate <=> L-Aspartate. L-Aspartate + 2-Oxoglutarate <=> Oxaloacetate + L-Glutamate (R00355, EC 2.6.1.1). Catalysed by aspartate aminotransferase, chloroplastic: 110029155; aspartate aminotransferase, cytoplasmic: 110020645; aspartate aminotransferase, mitochondrial: 110029779.
alpha-Isopropylmalate => (2R,3S)-3-Isopropylmalate. (2R,3S)-3-Isopropylmalate <=> alpha-Isopropylmalate (R10170, EC 4.2.1.33). Catalysed by 3-isopropylmalate/(R)-2-methylmalate dehydratase large subunit: 110027525; 3-isopropylmalate/(R)-2-methylmalate dehydratase small subunit: 110023068.
(2R,3S)-3-Isopropylmalate => 4-Methyl-2-oxopentanoate. (2R,3S)-3-Isopropylmalate + NAD+ <=> 4-Methyl-2-oxopentanoate + CO2 + NADH + H+ (R10052, EC 1.1.1.85). Catalysed by 3-isopropylmalate dehydrogenase: 110028793.
4-Methyl-2-oxopentanoate <=> L-Leucine. L-Leucine + 2-Oxoglutarate <=> 4-Methyl-2-oxopentanoate + L-Glutamate (R01090, EC 2.6.1.42). Catalysed by branched-chain amino acid aminotransferase: 110017921, 110017922, 110019046, 110037063.
4-Methyl-2-oxopentanoate => 3-Methylbutanoyl-CoA. 4-Methyl-2-oxopentanoate + CoA + NAD+ <=> 3-Methylbutanoyl-CoA + CO2 + NADH + H+ (R01651, EC 1.2.1.25). Catalysed by 2-oxoisovalerate dehydrogenase E1 component subunit alpha: 110029901; 2-oxoisovalerate dehydrogenase E1 component subunit beta: 110024247; dihydrolipoyl dehydrogenase: 110023460, 110030333, 110034825, 110037608, 110039085; 2-oxoisovalerate dehydrogenase E2 component (dihydrolipoyl transacylase): 110031004.
L-Alanine <=> Pyruvate. L-Alanine + Glyoxylate <=> Pyruvate + Glycine (R00369, EC 2.6.1.44). Catalysed by alanine-glyoxylate transaminase / (R)-3-amino-2-methylpropionate-pyruvate transaminase: 110020129, 110021374, 110021412; alanine-glyoxylate transaminase / serine-glyoxylate transaminase / serine-pyruvate transaminase: 110038981; glutamate--glyoxylate aminotransferase: 110023535.
2-(2'-Methylthio)ethylmalic acid <=> 3-(2'-Methylthio)ethylmalic acid (R08620, EC 4.2.1.170). Catalysed by 3-isopropylmalate/(R)-2-methylmalate dehydratase large subunit: 110027525.
Links 2-Oxo-5-methylthiopentanoic acid and Homomethionine. 2-Oxo-5-methylthiopentanoic acid + L-Amino acid <=> Homomethionine + 2-Oxo acid (R08622, EC 2.6.1.-). Catalysed by branched-chain amino acid aminotransferase: 110017921, 110017922, 110019046, 110037063.
2-(3'-Methylthio)propylmalic acid <=> 3-(3'-Methylthio)propylmalic acid (R08624, EC 4.2.1.170). Catalysed by 3-isopropylmalate/(R)-2-methylmalate dehydratase large subunit: 110027525.
Links 2-Oxo-6-methylthiohexanoic acid and Dihomomethionine. 2-Oxo-6-methylthiohexanoic acid + L-Amino acid <=> Dihomomethionine + 2-Oxo acid (R08626, EC 2.6.1.-). Catalysed by branched-chain amino acid aminotransferase: 110017921, 110017922, 110019046, 110037063.
2-(4'-Methylthio)butylmalic acid <=> 3-(4'-Methylthio)butylmalic acid (R08628, EC 4.2.1.170). Catalysed by 3-isopropylmalate/(R)-2-methylmalate dehydratase large subunit: 110027525.
2-(5'-Methylthio)pentylmalic acid <=> 3-(5'-Methylthio)pentylmalic acid (R08634, EC 4.2.1.170). Catalysed by 3-isopropylmalate/(R)-2-methylmalate dehydratase large subunit: 110027525.
2-(6'-Methylthio)hexylmalic acid <=> 3-(6'-Methylthio)hexylmalic acid (R08641, EC 4.2.1.170). Catalysed by 3-isopropylmalate/(R)-2-methylmalate dehydratase large subunit: 110027525.
2-(7'-Methylthio)heptylmalic acid <=> 3-(7'-Methylthio)heptylmalic acid (R08645, EC 4.2.1.170). Catalysed by 3-isopropylmalate/(R)-2-methylmalate dehydratase large subunit: 110027525.

## Modules complete in this genome
Valine/isoleucine biosynthesis, pyruvate => valine / 2-oxobutanoate => isoleucine (M00019)
Ornithine biosynthesis, glutamate => ornithine (M00028)
Citrate cycle, first carbon oxidation, oxaloacetate => 2-oxoglutarate (M00010)
Citrate cycle, second carbon oxidation, 2-oxoglutarate => oxaloacetate (M00011)
Leucine biosynthesis, 2-oxoisovalerate => 2-oxoisocaproate (M00432)
Pyruvate oxidation, pyruvate => acetyl-CoA (M00307)

## Related pathways
Citrate cycle (TCA cycle); Arginine biosynthesis; Alanine, aspartate and glutamate metabolism; Glycine, serine and threonine metabolism; Cysteine and methionine metabolism; Valine, leucine and isoleucine biosynthesis; Lysine biosynthesis; Lysine degradation; Pyruvate metabolism; Propanoate metabolism; Glucosinolate biosynthesis
